# Biosynthesis of cofactors - Acidovorax carolinensis NA3 (part 2 of 2)
KEGG pathway acin01240
Organism: Acidovorax carolinensis NA3 (Prokaryotes > Bacteria > Betaproteobacteria > Acidovorax)
The steps and any description are KEGG's general ones. This genome's genes are matched to them by orthology.

Ubiquinone biosynthesis, O2-independent, prokaryotes, chorismate (+ polyprenyl-PP) => ubiquinol (module M00989, partly present):
8. 5-Methoxy-2-methyl-3-(all-trans-polyprenyl)benzene-1,4-diol => 3-Demethylubiquinol. 5-Methoxy-2-methyl-3-(all-trans-polyprenyl)benzene-1,4-diol + Prephenate + Acceptor <=> 3-Demethylubiquinol + Phenylpyruvate + CO2 + Reduced acceptor (R13441, EC 1.97.1.15). Catalysed by 2-(all-trans-polyprenyl)phenol 6-hydroxylase (prephenate) UbiU: CBP34_19105; 2-(all-trans-polyprenyl)phenol 6-hydroxylase (prephenate) UbiV: CBP34_19100.
9. 3-Demethylubiquinol => Ubiquinol. S-Adenosyl-L-methionine + 3-Demethylubiquinol <=> S-Adenosyl-L-homocysteine + Ubiquinol (R12657, EC 2.1.1.64). Catalysed by 2-polyprenyl-6-hydroxyphenyl methylase / 3-demethylubiquinone-9 3-methyltransferase: CBP34_08210.

De novo pyrimidine biosynthesis, glutamine (+ PRPP) => UMP (module M00051, partly present):
1. L-Glutamine => Carbamoyl phosphate. 2 ATP + L-Glutamine + HCO3- + H2O <=> 2 ADP + Orthophosphate + L-Glutamate + Carbamoyl phosphate (R00575, EC 6.3.5.5). Catalysed by carbamoyl-phosphate synthase large subunit: carB (CBP34_12825); carbamoyl-phosphate synthase small subunit: CBP34_12830.
2. Carbamoyl phosphate => N-Carbamoyl-L-aspartate. Carbamoyl phosphate + L-Aspartate <=> Orthophosphate + N-Carbamoyl-L-aspartate (R01397, EC 2.1.3.2). Catalysed by aspartate carbamoyltransferase catalytic subunit: CBP34_03720.
3. N-Carbamoyl-L-aspartate => (S)-Dihydroorotate. (S)-Dihydroorotate + H2O <=> N-Carbamoyl-L-aspartate (R01993, EC 3.5.2.3). Catalysed by dihydroorotase: CBP34_02805, CBP34_03725.
4. (S)-Dihydroorotate => Orotate. (S)-Dihydroorotate + Quinone <=> Orotate + Hydroquinone (R01868, EC 1.3.5.2). Catalysed by dihydroorotate dehydrogenase: CBP34_09870.
5. Orotate + 5-Phospho-alpha-D-ribose 1-diphosphate => Orotidine 5'-phosphate. Orotidine 5'-phosphate + Diphosphate <=> Orotate + 5-Phospho-alpha-D-ribose 1-diphosphate (R01870, EC 2.4.2.10). Catalysed by orotate phosphoribosyltransferase: CBP34_01150.
6. Orotidine 5'-phosphate => UMP. Orotidine 5'-phosphate <=> UMP + CO2 (R00965, EC 4.1.1.23). Catalysed by orotidine-5'-phosphate decarboxylase: CBP34_18835.

Thiamine biosynthesis, prokaryotes, AIR (+ DXP/glycine) => TMP/TPP (module M00895, partly present):
1. Sulfur-carrier protein => Adenylyl-[sulfur-carrier protein]. Reaction R07459. No gene is listed for this step.
2. Adenylyl-[sulfur-carrier protein] => Thiocarboxy-[sulfur-carrier protein]. Reaction R07461. No gene is listed for this step.
3. New starting compound: Glycine => Iminoglycine. Glycine + Oxygen <=> Iminoglycine + Hydrogen peroxide (R07463, EC 1.4.3.19). Catalysed by glycine oxidase: CBP34_08555.
4. 1-Deoxy-D-xylulose 5-phosphate + Iminoglycine + Thiocarboxy-[sulfur-carrier protein] => 2-[(2R,5Z)-2-Carboxy-4-methylthiazol-5(2H)-ylidene]ethyl phosphate. 1-Deoxy-D-xylulose 5-phosphate + Iminoglycine + Thiocarboxy-[sulfur-carrier protein] <=> 2-[(2R,5Z)-2-Carboxy-4-methylthiazol-5(2H)-ylidene]ethyl phosphate + Sulfur-carrier protein + 2 H2O (R10247, EC 2.8.1.10). Catalysed by thiazole synthase: CBP34_08545.
5. 2-[(2R,5Z)-2-Carboxy-4-methylthiazol-5(2H)-ylidene]ethyl phosphate => 2-(2-Carboxy-4-methylthiazol-5-yl)ethyl phosphate. Reaction R09977. No gene is listed for this step.
6. New starting compound: Aminoimidazole ribotide => 4-Amino-2-methyl-5-(phosphooxymethyl)pyrimidine. Aminoimidazole ribotide + S-Adenosyl-L-methionine <=> 4-Amino-2-methyl-5-(phosphooxymethyl)pyrimidine + 5'-Deoxyadenosine + L-Methionine + Formate + CO (R03472, EC 4.1.99.17). Catalysed by phosphomethylpyrimidine synthase: CBP34_03015.
7. 4-Amino-2-methyl-5-(phosphooxymethyl)pyrimidine => 4-Amino-5-hydroxymethyl-2-methylpyrimidine diphosphate. ATP + 4-Amino-2-methyl-5-(phosphooxymethyl)pyrimidine <=> ADP + 4-Amino-5-hydroxymethyl-2-methylpyrimidine diphosphate (R04509, EC 2.7.4.7). Catalysed by hydroxymethylpyrimidine/phosphomethylpyrimidine kinase: CBP34_03660, CBP34_08560.
8. 4-Amino-5-hydroxymethyl-2-methylpyrimidine diphosphate + 2-(2-Carboxy-4-methylthiazol-5-yl)ethyl phosphate => Thiamin monophosphate. 4-Amino-5-hydroxymethyl-2-methylpyrimidine diphosphate + 2-(2-Carboxy-4-methylthiazol-5-yl)ethyl phosphate <=> Thiamin monophosphate + Diphosphate + CO2 (R10712, EC 2.5.1.3). Catalysed by thiamine-phosphate pyrophosphorylase: CBP34_08540.
9. Thiamin monophosphate => Thiamin diphosphate. ATP + Thiamin monophosphate <=> ADP + Thiamin diphosphate (R00617, EC 2.7.4.16). Catalysed by thiamine-monophosphate kinase: CBP34_17955.

Pyridoxal phosphate biosynthesis, erythrose-4P => pyridoxal-P (module M00124, partly present):
1. D-Erythrose 4-phosphate <=> 4-Phospho-D-erythronate. Reaction R01825. No gene is listed for this step.
2. 4-Phospho-D-erythronate <=> 2-Oxo-3-hydroxy-4-phosphobutanoate. Reaction R04210. No gene is listed for this step.
3. 2-Oxo-3-hydroxy-4-phosphobutanoate <=> O-Phospho-4-hydroxy-L-threonine. O-Phospho-4-hydroxy-L-threonine + 2-Oxoglutarate <=> 2-Oxo-3-hydroxy-4-phosphobutanoate + L-Glutamate (R05085, EC 2.6.1.52). Catalysed by phosphoserine aminotransferase: CBP34_08195.
4. O-Phospho-4-hydroxy-L-threonine => 2-Amino-3-oxo-4-phosphonooxybutyrate. O-Phospho-4-hydroxy-L-threonine + NAD+ <=> 2-Amino-3-oxo-4-phosphonooxybutyrate + NADH + H+ (R05681, EC 1.1.1.262). Catalysed by 4-hydroxythreonine-4-phosphate dehydrogenase: CBP34_15925.
5. 2-Amino-3-oxo-4-phosphonooxybutyrate => 3-Amino-2-oxopropyl phosphate. 2-Amino-3-oxo-4-phosphonooxybutyrate <=> 3-Amino-2-oxopropyl phosphate + CO2 (R07406, EC 1.1.1.262). Catalysed by 4-hydroxythreonine-4-phosphate dehydrogenase: CBP34_15925.
6. 3-Amino-2-oxopropyl phosphate => Pyridoxine phosphate. 3-Amino-2-oxopropyl phosphate + 1-Deoxy-D-xylulose 5-phosphate <=> Pyridoxine phosphate + Orthophosphate + 2 H2O (R05838, EC 2.6.99.2). Catalysed by pyridoxine 5-phosphate synthase: CBP34_14335.
7. Pyridoxine phosphate => Pyridoxal phosphate. Pyridoxine phosphate + Oxygen <=> Hydrogen peroxide + Pyridoxal phosphate (R00278, EC 1.4.3.5). Catalysed by pyridoxamine 5'-phosphate oxidase: CBP34_09600.

Pyrimidine ribonucleotide biosynthesis, UMP => UDP/UTP,CDP/CTP (module M00052, partly present):
1. UMP <=> UDP. Reaction R00158. No gene is listed for this step.
2. UDP <=> UTP. ATP + UDP <=> ADP + UTP (R00156, EC 2.7.4.6). Catalysed by nucleoside-diphosphate kinase: CBP34_13360.
3. UTP => CTP. ATP + UTP + Ammonia <=> ADP + Orthophosphate + CTP (R00571, EC 6.3.4.2). Catalysed by CTP synthase: pyrG (CBP34_13650). Alternatively: ATP + UTP + L-Glutamine + H2O <=> ADP + Orthophosphate + CTP + L-Glutamate (R00573, EC 6.3.4.2). Catalysed by CTP synthase: pyrG.
4. CTP <=> CDP. ATP + CDP <=> ADP + CTP (R00570, EC 2.7.4.6). Catalysed by nucleoside-diphosphate kinase: CBP34_13360.

Biotin biosynthesis, pimeloyl-ACP/CoA => biotin (module M00123, partly present):
1. Pimeloyl-[acyl-carrier protein] => 8-Amino-7-oxononanoate. Pimeloyl-[acyl-carrier protein] + L-Alanine <=> 8-Amino-7-oxononanoate + Acyl-carrier protein + CO2 (R10124, EC 2.3.1.47). Catalysed by 8-amino-7-oxononanoate synthase: CBP34_13420.
2. New starting compound: Pimeloyl-CoA => 8-Amino-7-oxononanoate. Pimeloyl-CoA + L-Alanine <=> 8-Amino-7-oxononanoate + CoA + CO2 (R03210, EC 2.3.1.47). Catalysed by 8-amino-7-oxononanoate synthase: CBP34_13420.
3. 8-Amino-7-oxononanoate => 7,8-Diaminononanoate. Reaction R03231. No gene is listed for this step.
4. 7,8-Diaminononanoate => Dethiobiotin. ATP + 7,8-Diaminononanoate + CO2 <=> ADP + Orthophosphate + Dethiobiotin (R03182, EC 6.3.3.3). Catalysed by dethiobiotin synthetase: CBP34_13415.
5. Dethiobiotin => Biotin. Dethiobiotin + Sulfur donor + 2 S-Adenosyl-L-methionine + 2 e- + 2 H+ <=> Biotin + 2 L-Methionine + 2 5'-Deoxyadenosine (R01078, EC 2.8.1.6). Catalysed by biotin synthase: CBP34_09340.

NAD biosynthesis, aspartate => quinolinate => NAD (module M00115, partly present):
1. L-Aspartate => Iminoaspartate. Reaction R00481 or R07410 or R07407. No gene is listed for this step.
2. Iminoaspartate => Quinolinate. Quinolinate + 2 H2O + Orthophosphate <=> Iminoaspartate + Glycerone phosphate (R04292, EC 2.5.1.72). Catalysed by quinolinate synthase: CBP34_04130.
3. Quinolinate => Nicotinate D-ribonucleotide. Nicotinate D-ribonucleotide + Diphosphate + CO2 <=> Quinolinate + 5-Phospho-alpha-D-ribose 1-diphosphate (R03348, EC 2.4.2.19). Catalysed by nicotinate-nucleotide pyrophosphorylase (carboxylating): CBP34_04125, CBP34_05330.
4. Nicotinate D-ribonucleotide => Deamino-NAD+. Reaction R03005. No gene is listed for this step.
5. Deamino-NAD+ => NAD+. ATP + Deamino-NAD+ + L-Glutamine + H2O <=> AMP + Diphosphate + NAD+ + L-Glutamate (R00257, EC 6.3.5.1). Catalysed by NAD+ synthase (glutamine-hydrolysing): CBP34_12490.

Further reactions:
* Uroporphyrinogen III => Precorrin 2. 2 S-Adenosyl-L-methionine + Uroporphyrinogen III <=> 2 S-Adenosyl-L-homocysteine + Precorrin 2 (R03194, EC 2.1.1.107). Catalysed by uroporphyrin-III C-methyltransferase: CBP34_02330, CBP34_05820.
* Sirohydrochlorin => Cobalt-sirohydrochlorin. Sirohydrochlorin + Cobalt ion <=> Cobalt-sirohydrochlorin + 2 H+ (R05807, EC 4.99.1.3). Catalysed by sirohydrochlorin cobaltochelatase: CBP34_08940.
* Cobyrinate => Cob(II)yrinate a,c diamide. Cobyrinate + 2 L-Glutamine + 2 ATP + 2 H2O <=> Cob(II)yrinate a,c diamide + 2 L-Glutamate + 2 ADP + 2 Orthophosphate (R05815, EC 6.3.5.11). Catalysed by cobyrinic acid a,c-diamide synthase: CBP34_07595.
* 1,4-Dihydroxy-2-naphthoyl-CoA => 1,4-Dihydroxy-2-naphthoate. 1,4-Dihydroxy-2-naphthoyl-CoA + H2O <=> 1,4-Dihydroxy-2-naphthoate + CoA (R07262, EC 3.1.2.28). Catalysed by 1,4-dihydroxy-2-naphthoyl-CoA hydrolase: CBP34_00305.
* Hydrogenobyrinate => Hydrogenobyrinate a,c diamide. Hydrogenobyrinate + 2 L-Glutamine + 2 ATP + 2 H2O <=> Hydrogenobyrinate a,c diamide + 2 Orthophosphate + 2 L-Glutamate + 2 ADP (R05224, EC 6.3.5.9). Catalysed by cobyrinic acid a,c-diamide synthase: CBP34_07595.
* 2,5-Diamino-6-(5-phospho-D-ribosylamino)pyrimidin-4(3H)-one => 5-Amino-6-(5'-phosphoribosylamino)uracil. 2,5-Diamino-6-(5-phospho-D-ribosylamino)pyrimidin-4(3H)-one + H2O <=> 5-Amino-6-(5'-phosphoribosylamino)uracil + Ammonia (R03459, EC 3.5.4.26). Catalysed by diaminohydroxyphosphoribosylaminopyrimidine deaminase / 5-amino-6-(5-phosphoribosylamino)uracil reductase: CBP34_13995.
* 5-Amino-6-(5'-phosphoribosylamino)uracil => 5-Amino-6-(5'-phospho-D-ribitylamino)uracil. 5-Amino-6-(5'-phospho-D-ribitylamino)uracil + NADP+ <=> 5-Amino-6-(5'-phosphoribosylamino)uracil + NADPH + H+ (R03458, EC 1.1.1.193). Catalysed by diaminohydroxyphosphoribosylaminopyrimidine deaminase / 5-amino-6-(5-phosphoribosylamino)uracil reductase: CBP34_13995.
* 5-Amino-6-(1-D-ribitylamino)uracil + L-3,4-Dihydroxybutan-2-one 4-phosphate => 6,7-Dimethyl-8-(D-ribityl)lumazine. 5-Amino-6-(1-D-ribitylamino)uracil + L-3,4-Dihydroxybutan-2-one 4-phosphate <=> 6,7-Dimethyl-8-(D-ribityl)lumazine + 2 H2O + Orthophosphate (R04457, EC 2.5.1.78). Catalysed by 6,7-dimethyl-8-ribityllumazine synthase: CBP34_06155.
* 6,7-Dimethyl-8-(D-ribityl)lumazine => Riboflavin. 2 6,7-Dimethyl-8-(D-ribityl)lumazine <=> Riboflavin + 5-Amino-6-(1-D-ribitylamino)uracil (R00066, EC 2.5.1.9). Catalysed by riboflavin synthase: CBP34_18925.
* Riboflavin => FMN. ATP + Riboflavin <=> ADP + FMN (R00549, EC 2.7.1.26). Catalysed by riboflavin kinase / FMN adenylyltransferase: CBP34_14905.
* FMN => FAD. ATP + FMN <=> Diphosphate + FAD (R00161, EC 2.7.7.2). Catalysed by riboflavin kinase / FMN adenylyltransferase: CBP34_14905.
* Demethylmenaquinol => Menaquinol. Demethylmenaquinol + S-Adenosyl-L-methionine <=> Menaquinol + S-Adenosyl-L-homocysteine (R09736, EC 2.1.1.163). Catalysed by demethylmenaquinone methyltransferase / 2-methoxy-6-polyprenyl-1,4-benzoquinol methylase: CBP34_15685.
* 5-Methoxy-2-methyl-3-(all-trans-polyprenyl)benzene-1,4-diol => 3-Demethylubiquinol. 5-Methoxy-2-methyl-3-(all-trans-polyprenyl)benzene-1,4-diol + Reduced acceptor + Oxygen <=> 3-Demethylubiquinol + Acceptor + H2O (R12067, EC 1.14.99.60). Catalysed by 3-demethoxyubiquinol 3-hydroxylase: CBP34_03105.
* Coproporphyrin III => Fe-coproporphyrin III. Fe-coproporphyrin III + 2 H+ <=> Coproporphyrin III + Fe2+ (R11329, EC 4.99.1.9). Catalysed by protoporphyrin/coproporphyrin ferrochelatase: CBP34_06690.
* L-Tryptophan => L-Formylkynurenine. L-Tryptophan + Oxygen <=> L-Formylkynurenine (R00678, EC 1.13.11.11). Catalysed by tryptophan 2,3-dioxygenase: CBP34_04735.
* 3-Hydroxy-L-kynurenine => 3-Hydroxyanthranilate. 3-Hydroxy-L-kynurenine + H2O <=> 3-Hydroxyanthranilate + L-Alanine (R02668, EC 3.7.1.3). Catalysed by kynureninase: CBP34_04740.
* D-Glucose 1-phosphate => UDP-glucose. UTP + D-Glucose 1-phosphate <=> Diphosphate + UDP-glucose (R00289, EC 2.7.7.9). Catalysed by UTP--glucose-1-phosphate uridylyltransferase: CBP34_05415.
* L-Gulonate => L-Gulono-1,4-lactone. L-Gulono-1,4-lactone + H2O <=> L-Gulonate (R02933, EC 3.1.1.17). Catalysed by gluconolactonase: CBP34_05680.
* 3-Aminopropanal => beta-Alanine. 3-Aminopropanal + NAD+ + H2O <=> beta-Alanine + NADH + H+ (R00904, EC 1.2.1.3). Catalysed by aldehyde dehydrogenase (NAD+): CBP34_12520.
* 8-Amino-7-(carboxyamino)nonanoate => Dethiobiotin. 8-Amino-7-(carboxyamino)nonanoate + ATP <=> Dethiobiotin + ADP + Orthophosphate (R12934, EC 6.3.3.3). Catalysed by dethiobiotin synthetase: CBP34_13415.
* 5,10-Methylenetetrahydrofolate <=> 5,10-Methenyltetrahydrofolate. 5,10-Methylenetetrahydrofolate + NADP+ <=> 5,10-Methenyltetrahydrofolate + NADPH (R01220, EC 1.5.1.5). Catalysed by methylenetetrahydrofolate dehydrogenase (NADP+) / methenyltetrahydrofolate cyclohydrolase: CBP34_09850.
* 5,10-Methenyltetrahydrofolate <=> 10-Formyltetrahydrofolate. 5,10-Methenyltetrahydrofolate + H2O <=> 10-Formyltetrahydrofolate + H+ (R01655, EC 3.5.4.9). Catalysed by methylenetetrahydrofolate dehydrogenase (NADP+) / methenyltetrahydrofolate cyclohydrolase: CBP34_09850.
* Siroheme => 12,18-Didecarboxysiroheme. Siroheme <=> 12,18-Didecarboxysiroheme + 2 CO2 (R12000, EC 4.1.1.111). Catalysed by siroheme decarboxylase: CBP34_02305, CBP34_02310.
* Chorismate => 4-Amino-4-deoxychorismate. Chorismate + L-Glutamine <=> 4-Amino-4-deoxychorismate + L-Glutamate (R01716, EC 2.6.1.85). Catalysed by para-aminobenzoate synthetase / 4-amino-4-deoxychorismate lyase: CBP34_04145.
* 4-Amino-4-deoxychorismate => 4-Aminobenzoate. 4-Amino-4-deoxychorismate <=> 4-Aminobenzoate + Pyruvate (R05553, EC 4.1.3.38). Catalysed by para-aminobenzoate synthetase / 4-amino-4-deoxychorismate lyase: CBP34_04145.
* Phylloquinone => Phylloquinol. Phylloquinone + NADH + H+ <=> Phylloquinol + NAD+ (R03816, EC 1.6.5.2). Catalysed by NAD(P)H dehydrogenase (quinone): CBP34_10220.
* Heme => Heme O. Heme + H2O + trans,trans-Farnesyl diphosphate <=> Heme O + Diphosphate (R07411, EC 2.5.1.141). Catalysed by heme o synthase: CBP34_03950.
* GTP => 7,8-Dihydroneopterin 3'-triphosphate. GTP + H2O <=> 7,8-Dihydroneopterin 3'-triphosphate + Formate (R00424, EC 3.5.4.16). Catalysed by GTP cyclohydrolase IA: CBP34_15625.
* 7,8-Dihydroneopterin 3'-triphosphate => 6-Pyruvoyltetrahydropterin. 7,8-Dihydroneopterin 3'-triphosphate <=> 6-Pyruvoyltetrahydropterin + Triphosphate (R04286, EC 4.2.3.12). Catalysed by 6-pyruvoyltetrahydropterin/6-carboxytetrahydropterin synthase: CBP34_04135.
* 4-Methyl-5-(2-phosphooxyethyl)thiazole + 4-Amino-5-hydroxymethyl-2-methylpyrimidine diphosphate => Thiamin monophosphate. 4-Amino-5-hydroxymethyl-2-methylpyrimidine diphosphate + 4-Methyl-5-(2-phosphooxyethyl)thiazole <=> Diphosphate + Thiamin monophosphate (R03223, EC 2.5.1.3). Catalysed by thiamine-phosphate pyrophosphorylase: CBP34_08540.
* Menaquinone => Menaquinol. Menaquinone + H+ + NADH <=> Menaquinol + NAD+ (R02964, EC 1.6.5.2). Catalysed by NAD(P)H dehydrogenase (quinone): CBP34_10220.
* NAD+ => NADP+. ATP + NAD+ <=> ADP + NADP+ (R00104, EC 2.7.1.23). Catalysed by NAD+ kinase: CBP34_15495.
* Dihydrofolate <=> Folate. Dihydrofolate + NAD+ <=> Folate + NADH + H+ (R02235, EC 1.5.1.3). Catalysed by dihydrofolate reductase: CBP34_13040.
* Folate => Tetrahydrofolate. Tetrahydrofolate + 2 NAD+ <=> Folate + 2 NADH + 2 H+ (R00937, EC 1.5.1.3). Catalysed by dihydrofolate reductase: CBP34_13040.
* Tetrahydrofolate <=> THF-L-glutamate. ATP + Tetrahydrofolate + L-Glutamate <=> ADP + Orthophosphate + THF-L-glutamate (R00942, EC 6.3.2.17). Catalysed by dihydrofolate synthase / folylpolyglutamate synthase: CBP34_11910.
* Folate => Tetrahydrofolate. Tetrahydrofolate + 2 NADP+ <=> Folate + 2 NADPH + 2 H+ (R00940, EC 1.5.1.3). Catalysed by dihydrofolate reductase: CBP34_13040.
* Dihydrofolate <=> Folate. Dihydrofolate + NADP+ <=> Folate + NADPH + H+ (R02236, EC 1.5.1.3). Catalysed by dihydrofolate reductase: CBP34_13040.
* UDP-glucuronate <=> UDP-D-galacturonate (R01385, EC 5.1.3.6). Catalysed by UDP-glucuronate 4-epimerase: CBP34_17910.
* 4-Amino-5-hydroxymethyl-2-methylpyrimidine => 4-Amino-2-methyl-5-(phosphooxymethyl)pyrimidine. ATP + 4-Amino-5-hydroxymethyl-2-methylpyrimidine <=> ADP + 4-Amino-2-methyl-5-(phosphooxymethyl)pyrimidine (R03471, EC 2.7.1.49). Catalysed by hydroxymethylpyrimidine/phosphomethylpyrimidine kinase: CBP34_03660, CBP34_08560.
* Enzyme N6-(dihydrolipoyl)lysine <=> Enzyme N6-(lipoyl)lysine. Enzyme N6-(dihydrolipoyl)lysine + NAD+ <=> Enzyme N6-(lipoyl)lysine + NADH + H+ (R07618, EC 1.8.1.4). Catalysed by dihydrolipoyl dehydrogenase: CBP34_08735, CBP34_10030.
* L-Methionine => S-Adenosyl-L-methionine. Orthophosphate + Diphosphate + S-Adenosyl-L-methionine <=> ATP + L-Methionine + H2O (R00177, EC 2.5.1.6). Catalysed by S-adenosylmethionine synthetase: CBP34_16265.
* Nicotinate => Nicotinate D-ribonucleotide. Nicotinate D-ribonucleotide + Diphosphate + ADP + Orthophosphate <=> Nicotinate + 5-Phospho-alpha-D-ribose 1-diphosphate + ATP + H2O + H+ (R01724, EC 6.3.4.21). Catalysed by nicotinate phosphoribosyltransferase: CBP34_08085.
* Cob(I)alamin => Cobamide coenzyme. ATP + Cob(I)alamin <=> Triphosphate + Cobamide coenzyme (R01492, EC 2.5.1.17). Catalysed by cob(I)alamin adenosyltransferase: CBP34_00300.
* 3-(4-Hydroxyphenyl)pyruvate => Homogentisate. 3-(4-Hydroxyphenyl)pyruvate + Oxygen <=> Homogentisate + CO2 (R02521, EC 1.13.11.27). Catalysed by 4-hydroxyphenylpyruvate dioxygenase: CBP34_02430.
* L-Cysteine => [Enzyme]-S-sulfanylcysteine. [Enzyme]-cysteine + L-Cysteine <=> [Enzyme]-S-sulfanylcysteine + L-Alanine (R07460, EC 2.8.1.7). Catalysed by cysteine desulfurase: CBP34_09940.
* Reduced FMN => Dimethylbenzimidazole. Reduced FMN + Oxygen <=> Dimethylbenzimidazole + D-Erythrose 4-phosphate + H2O (R09083, EC 1.13.11.79). Catalysed by 5,6-dimethylbenzimidazole synthase: CBP34_07640.
* 7,8-Dihydrobiopterin => Tetrahydrobiopterin. Tetrahydrobiopterin + NADP+ <=> 7,8-Dihydrobiopterin + NADPH + H+ (R11765, EC 1.5.1.3). Catalysed by dihydrofolate reductase: CBP34_13040.
* THF-polyglutamate <=> THF-polyglutamate. ATP + THF-polyglutamate(n) + L-Glutamate <=> ADP + Orthophosphate + THF-polyglutamate(n+1) (R04241, EC 6.3.2.17). Catalysed by dihydrofolate synthase / folylpolyglutamate synthase: CBP34_11910.

Other genes on the map:
* CBP34_19095: sterol-binding protein [K24843]

Modules complete in this genome:
* Tetrahydrofolate biosynthesis, GTP => THF (M00126)
* Adenine ribonucleotide biosynthesis, IMP => ADP,ATP (M00049)
* Glutathione biosynthesis, glutamate => glutathione (M00118)
* Pantothenate biosynthesis, valine/L-aspartate => pantothenate (M00119)
* Coenzyme A biosynthesis, pantothenate => CoA (M00120)
* Cobalamin biosynthesis, cobyrinate a,c-diamide => cobalamin (M00122)
* Lipoic acid biosynthesis, plants and bacteria, octanoyl-ACP => dihydrolipoyl-E2/H (M00881)
* Molybdenum cofactor biosynthesis, GTP => molybdenum cofactor (M00880)
